One subsystem of Model Exported from COBRA Toolbox (segrelab/Prochlorococcus_Model), a genome-scale metabolic model of Prochlorococcus marinus subsp. pastoris str. CCMP1986: 19 reactions and 16 genes.

1. S-Adenosyl-L-homocysteine hydrolase
   2 H2O + S-Adenosyl-L-homocysteine -> L-Homocysteine + Adenosine  (cytoplasm)
   Genes: COBRAProtein530

2. 5-Methyltetrahydrofolate:L-homocysteine S-methyltransferase
   L-Homocysteine + 5-Methyltetrahydrofolate -> L-Methionine + Tetrahydrofolate  (cytoplasm)
   Genes: COBRAProtein313

3. ATP:L-methionine S-adenosyltransferase
   H2O + ATP + L-Methionine -> Orthophosphate + Diphosphate + S-Adenosyl-L-methionine  (cytoplasm)
   Genes: COBRAProtein130

4. S-adenosyl-L-methionine carboxy-lyase [(5-deoxy-5-adenosyl)(3-aminopropyl)methylsulfonium-forming]
   S-Adenosyl-L-methionine + H+ -> CO2 + S-Adenosylmethioninamine  (cytoplasm)
   Genes: COBRAProtein508

5. S-adenosylmethioninamine:putrescine 3-aminopropyltransferase
   Putrescine + S-Adenosylmethioninamine -> H+ + 5-Methylthioadenosine + Spermidine  (cytoplasm)
   Genes: COBRAProtein550

6. S-methyl-5-thioadenosine:phosphate S-methyl-5-thio-alpha-D-ribosyl-transferase
   5-Methylthioadenosine -> Adenine + S-Methyl-5-thio-D-ribose  (cytoplasm)
   Genes: COBRAProtein126

7. S-adenosylmethioninamine:spermidine 3-aminopropyltransferase
   Spermidine + S-Adenosylmethioninamine -> H+ + 5-Methylthioadenosine + Spermine  (cytoplasm)
   Genes: COBRAProtein550

8. L-cystathionine L-homocysteine-lyase
   H2O + L-Cystathionine <-> Ammonia + Pyruvate + L-Homocysteine  (cytoplasm)
   Genes: COBRAProtein162

9. O-acetyl-L-homoserine:hydrogen sulfide S-(3-amino-3-carboxypropyl)transferase
   Acetate + L-Homocysteine -> Hydrogen sulfide + O-Acetyl-L-homoserine  (cytoplasm)
   Genes: COBRAProtein251

10. L-Cysteine hydrogen-sulfide-lyase
   H2O + L-Cysteine <-> Ammonia + Pyruvate + Hydrogen sulfide  (cytoplasm)
   Genes: COBRAProtein63 and COBRAProtein162 and COBRAProtein318

11. O3-acetyl-L-serine:hydrogen-sulfide 2-amino-2-carboxyethyltransferase
   Hydrogen sulfide + O-Acetyl-L-serine -> Acetate + L-Cysteine  (cytoplasm)
   Genes: COBRAProtein37 and COBRAProtein158 and COBRAProtein251

12. O-Acetyl-L-homoserine succinate-lyase
   L-Cysteine + O-Acetyl-L-homoserine <-> Acetate + L-Cystathionine  (cytoplasm)
   Genes: COBRAProtein159 and COBRAProtein160

13. L-cystathionine cysteine-lyase
   L-Cystathionine <-> L-Cysteine + 2-Aminobut-2-enoate  (cytoplasm)
   Genes: COBRAProtein160

14. 2-Aminobut-2-enoate aminohydrolase
   H2O + 2-Aminobut-2-enoate <-> Ammonia + 2-Oxobutanoate  (cytoplasm)

15. L-cysteine:NAD+ oxidoreductase
   NAD+ + 2 L-Cysteine <-> NADH + H+ + L-Cystine  (cytoplasm)

16. O4-succinyl-L-homoserine:hydrogen sulfide S-(3-amino-3-carboxypropyl)transferase
   Hydrogen sulfide + O-Succinyl-L-homoserine -> Succinate + L-Homocysteine  (cytoplasm)
   Genes: COBRAProtein252

17. O-acetyl-L-homoserine acetate-lyase (L-homocysteine forming)
   H+ + Thiosulfate + Thioredoxin + O-Acetyl-L-homoserine -> Acetate + Sulfite + L-Homocysteine + Thioredoxin disulfide  (cytoplasm)
   Genes: COBRAProtein159 and COBRAProtein160

18. acetyl-CoA:L-serine O-acetyltransferase
   L-Serine + Acetyl_CoA <-> CoA + O-Acetyl-L-serine  (cytoplasm)
   Genes: COBRAProtein533

19. O-Succinyl-L-homoserine succinate-lyase
   H2O + O-Succinyl-L-homoserine -> Ammonia + Succinate + 2-Oxobutanoate  (cytoplasm)
   Genes: COBRAProtein159 and COBRAProtein160

Genes: COBRAProtein130, COBRAProtein508, COBRAProtein530, COBRAProtein533, COBRAProtein63, COBRAProtein162, COBRAProtein318, COBRAProtein37, COBRAProtein158, COBRAProtein251, COBRAProtein313, COBRAProtein159, COBRAProtein160, COBRAProtein252, COBRAProtein126, COBRAProtein550

Subsystem: Cysteine and methionine metabolism